One subsystem of Methanothermobacter_A_sp_ (MetabioinfomicsLab/Sanguineti_2025_code), a genome-scale metabolic model of an organism or community that the file does not name: 4 reactions and 3 genes.

reaction | equation | compartment | EC | gene rule | PMID
Acetate:CoA ligase (AMP-forming) | ATP + CoA + Acetate => H+ + PPi + AMP + Acetyl-CoA | cytosol | 6.2.1.1 | mca_mca_bin_63425_contig_128959_365_2260 or mca_mca_bin_63425_contig_86160_1306_2970 | -
ATP:acetate adenylyltransferase | ATP + Acetate => PPi + Acetyl adenylate | cytosol | 6.2.1.1 | mca_mca_bin_63425_contig_128959_365_2260 or mca_mca_bin_63425_contig_86160_1306_2970 | -
acetyl adenylate:CoA acetyltransferase | CoA + Acetyl adenylate => H+ + AMP + Acetyl-CoA | cytosol | 6.2.1.1 | mca_mca_bin_63425_contig_128959_365_2260 or mca_mca_bin_63425_contig_86160_1306_2970 | -
2-oxobutanoate:ferredoxin 2-oxidoreductase (CoA-propionylating) | CoA + 2-Oxobutyrate + 2 Oxidizedferredoxin => CO2 + H+ + Propionyl-CoA + 2 Reducedferredoxin | cytosol | 1.2.7.1, 1.2.7.2 | mca_mca_bin_63425_contig_76848_2498_3601 | -

Genes: mca_mca_bin_63425_contig_128959_365_2260, mca_mca_bin_63425_contig_86160_1306_2970, mca_mca_bin_63425_contig_76848_2498_3601

Subsystem: L-isoleucine biosynthesis V